Biosynthesis of cofactors - Pseudovibrio sp. FO-BEG1 (part 1 of 2)
KEGG pathway psf01240
Organism: Pseudovibrio sp. FO-BEG1 (Prokaryotes > Bacteria > Alphaproteobacteria > Pseudovibrio)
Genes are placed on KEGG's reference pathway by orthology. The organism may not use every step.
Class: Pathway map

Riboflavin biosynthesis, plants and bacteria, GTP => riboflavin/FMN/FAD (module M00125, complete in this genome)
1) GTP => 2,5-Diamino-6-(5-phospho-D-ribosylamino)pyrimidin-4(3H)-one. GTP + 4 H2O <=> Formate + 2,5-Diamino-6-(5-phospho-D-ribosylamino)pyrimidin-4(3H)-one + 2 Orthophosphate (R00425, EC 3.5.4.25). Catalysed by 3,4-dihydroxy 2-butanone 4-phosphate synthase / GTP cyclohydrolase II: ribBA (PSE_1646).
2) 2,5-Diamino-6-(5-phospho-D-ribosylamino)pyrimidin-4(3H)-one => 5-Amino-6-(5'-phosphoribosylamino)uracil. 2,5-Diamino-6-(5-phospho-D-ribosylamino)pyrimidin-4(3H)-one + H2O <=> 5-Amino-6-(5'-phosphoribosylamino)uracil + Ammonia (R03459, EC 3.5.4.26). Catalysed by diaminohydroxyphosphoribosylaminopyrimidine deaminase / 5-amino-6-(5-phosphoribosylamino)uracil reductase: ribD (PSE_3586).
3) 5-Amino-6-(5'-phosphoribosylamino)uracil => 5-Amino-6-(5'-phospho-D-ribitylamino)uracil. 5-Amino-6-(5'-phospho-D-ribitylamino)uracil + NADP+ <=> 5-Amino-6-(5'-phosphoribosylamino)uracil + NADPH + H+ (R03458, EC 1.1.1.193). Catalysed by diaminohydroxyphosphoribosylaminopyrimidine deaminase / 5-amino-6-(5-phosphoribosylamino)uracil reductase: ribD.
4) 5-Amino-6-(5'-phospho-D-ribitylamino)uracil => 5-Amino-6-(1-D-ribitylamino)uracil. 5-Amino-6-(5'-phospho-D-ribitylamino)uracil + H2O <=> 5-Amino-6-(1-D-ribitylamino)uracil + Orthophosphate (R07280, EC 3.1.3.104). Catalysed by FMN hydrolase / 5-amino-6-(5-phospho-D-ribitylamino)uracil phosphatase: PSE_4414.
5) New starting compound: D-Ribulose 5-phosphate => L-3,4-Dihydroxybutan-2-one 4-phosphate. D-Ribulose 5-phosphate <=> L-3,4-Dihydroxybutan-2-one 4-phosphate + Formate (R07281, EC 4.1.99.12). Catalysed by 3,4-dihydroxy 2-butanone 4-phosphate synthase / GTP cyclohydrolase II: ribBA.
6) 5-Amino-6-(1-D-ribitylamino)uracil + L-3,4-Dihydroxybutan-2-one 4-phosphate => 6,7-Dimethyl-8-(D-ribityl)lumazine. 5-Amino-6-(1-D-ribitylamino)uracil + L-3,4-Dihydroxybutan-2-one 4-phosphate <=> 6,7-Dimethyl-8-(D-ribityl)lumazine + 2 H2O + Orthophosphate (R04457, EC 2.5.1.78). Catalysed by 6,7-dimethyl-8-ribityllumazine synthase: risB (PSE_3584).
7) 6,7-Dimethyl-8-(D-ribityl)lumazine => Riboflavin. 2 6,7-Dimethyl-8-(D-ribityl)lumazine <=> Riboflavin + 5-Amino-6-(1-D-ribitylamino)uracil (R00066, EC 2.5.1.9). Catalysed by riboflavin synthase: risA (PSE_3585).
8) Riboflavin => FMN. ATP + Riboflavin <=> ADP + FMN (R00549, EC 2.7.1.26). Catalysed by riboflavin kinase / FMN adenylyltransferase: ribF (PSE_1503).
9) FMN => FAD. ATP + FMN <=> Diphosphate + FAD (R00161, EC 2.7.7.2). Catalysed by riboflavin kinase / FMN adenylyltransferase: ribF.

Tetrahydrofolate biosynthesis, GTP => THF (module M00126, complete in this genome)
1) GTP => Formamidopyrimidine nucleoside triphosphate. GTP + H2O <=> Formamidopyrimidine nucleoside triphosphate (R00428, EC 3.5.4.16). Catalysed by GTP cyclohydrolase IA: folE (PSE_0236), folE (PSE_3972).
2) Formamidopyrimidine nucleoside triphosphate => 2,5-Diaminopyrimidine nucleoside triphosphate. Formamidopyrimidine nucleoside triphosphate + H2O <=> 2,5-Diaminopyrimidine nucleoside triphosphate + Formate (R05046, EC 3.5.4.16). Catalysed by GTP cyclohydrolase IA: folE.
3) 2,5-Diaminopyrimidine nucleoside triphosphate <=> 2,5-Diamino-6-(5'-triphosphoryl-3',4'-trihydroxy-2'-oxopentyl)-amino-4-oxopyrimidine (R05048, EC 3.5.4.16). Catalysed by GTP cyclohydrolase IA: folE.
4) 2,5-Diamino-6-(5'-triphosphoryl-3',4'-trihydroxy-2'-oxopentyl)-amino-4-oxopyrimidine => 7,8-Dihydroneopterin 3'-triphosphate. 7,8-Dihydroneopterin 3'-triphosphate + H2O <=> 2,5-Diamino-6-(5'-triphosphoryl-3',4'-trihydroxy-2'-oxopentyl)-amino-4-oxopyrimidine (R04639, EC 3.5.4.16). Catalysed by GTP cyclohydrolase IA: folE.
5) 7,8-Dihydroneopterin 3'-triphosphate => Dihydroneopterin phosphate. 7,8-Dihydroneopterin 3'-triphosphate + H2O <=> Dihydroneopterin phosphate + Diphosphate (R04638, EC 3.6.1.67). Catalysed by dihydroneopterin triphosphate diphosphatase: PSE_2021, PSE_2022.
6) Dihydroneopterin phosphate => 7,8-Dihydroneopterin. Reaction R04621. No gene is listed for this step.
Alternative to steps 5-6: 7,8-Dihydroneopterin 3'-triphosphate => 7,8-Dihydroneopterin. 7,8-Dihydroneopterin 3'-triphosphate + 3 H2O <=> 7,8-Dihydroneopterin + 3 Orthophosphate (R04620, EC 3.1.3.1). Catalysed by alkaline phosphatase: PSE_2813.
7) 7,8-Dihydroneopterin => 6-(Hydroxymethyl)-7,8-dihydropterin. 7,8-Dihydroneopterin <=> Glycolaldehyde + 6-(Hydroxymethyl)-7,8-dihydropterin (R03504, EC 4.1.2.25). Catalysed by 7,8-dihydroneopterin aldolase/epimerase/oxygenase: folB (PSE_3836).
8) 6-(Hydroxymethyl)-7,8-dihydropterin => 6-Hydroxymethyl-7,8-dihydropterin diphosphate. ATP + 6-(Hydroxymethyl)-7,8-dihydropterin <=> AMP + 6-Hydroxymethyl-7,8-dihydropterin diphosphate (R03503, EC 2.7.6.3). Catalysed by 2-amino-4-hydroxy-6-hydroxymethyldihydropteridine diphosphokinase: folK (PSE_0133).
9) From the product of step 7: 6-(Hydroxymethyl)-7,8-dihydropterin => Dihydropteroate. 6-(Hydroxymethyl)-7,8-dihydropterin + 4-Aminobenzoate <=> Dihydropteroate + H2O (R03066, EC 2.5.1.15). Catalysed by dihydropteroate synthase: folP (PSE_0134).
10) From the product of step 8: 6-Hydroxymethyl-7,8-dihydropterin diphosphate => Dihydropteroate. 6-Hydroxymethyl-7,8-dihydropterin diphosphate + 4-Aminobenzoate <=> Diphosphate + Dihydropteroate (R03067, EC 2.5.1.15). Catalysed by dihydropteroate synthase: folP.
11) Dihydropteroate => Dihydrofolate. ATP + Dihydropteroate + L-Glutamate <=> ADP + Orthophosphate + Dihydrofolate (R02237, EC 6.3.2.12, 6.3.2.17). Catalysed by dihydrofolate synthase / folylpolyglutamate synthase: folC (PSE_0339).
12) Dihydrofolate <=> Tetrahydrofolate. Tetrahydrofolate + NAD+ <=> Dihydrofolate + NADH + H+ (R00936, EC 1.5.1.3). Catalysed by dihydrofolate reductase: folA (PSE_4234). Alternatively: Tetrahydrofolate + NADP+ <=> Dihydrofolate + NADPH + H+ (R00939, EC 1.5.1.3). Catalysed by dihydrofolate reductase: folA.

NAD biosynthesis, aspartate => quinolinate => NAD (module M00115, complete in this genome)
1) L-Aspartate => Iminoaspartate. L-Aspartate + Oxygen <=> Iminoaspartate + Hydrogen peroxide (R00481, EC 1.4.3.16). Catalysed by L-aspartate oxidase: PSE_1622. Alternatively: L-Aspartate + NAD+ <=> Iminoaspartate + NADH + H+ (R07410, EC 1.4.1.21). Catalysed by aspartate dehydrogenase: PSE_1841. Alternatively: L-Aspartate + NADP+ <=> Iminoaspartate + NADPH + H+ (R07407, EC 1.4.1.21). Catalysed by aspartate dehydrogenase: PSE_1841.
2) Iminoaspartate => Quinolinate. Quinolinate + 2 H2O + Orthophosphate <=> Iminoaspartate + Glycerone phosphate (R04292, EC 2.5.1.72). Catalysed by quinolinate synthase: nadA (PSE_1623).
3) Quinolinate => Nicotinate D-ribonucleotide. Nicotinate D-ribonucleotide + Diphosphate + CO2 <=> Quinolinate + 5-Phospho-alpha-D-ribose 1-diphosphate (R03348, EC 2.4.2.19). Catalysed by nicotinate-nucleotide pyrophosphorylase (carboxylating): nadC (PSE_1621).
4) Nicotinate D-ribonucleotide => Deamino-NAD+. ATP + Nicotinate D-ribonucleotide <=> Diphosphate + Deamino-NAD+ (R03005, EC 2.7.7.18). Catalysed by nicotinate-nucleotide adenylyltransferase: PSE_0714.
5) Deamino-NAD+ => NAD+. ATP + Deamino-NAD+ + Ammonia <=> AMP + Diphosphate + NAD+ (R00189, EC 6.3.1.5). Catalysed by NAD+ synthase: PSE_2654.

Pyrimidine ribonucleotide biosynthesis, UMP => UDP/UTP,CDP/CTP (module M00052, complete in this genome)
1) UMP <=> UDP. ATP + UMP <=> ADP + UDP (R00158, EC 2.7.4.22). Catalysed by uridylate kinase: pyrH (PSE_3409).
2) UDP <=> UTP. ATP + UDP <=> ADP + UTP (R00156, EC 2.7.4.6). Catalysed by nucleoside-diphosphate kinase: ndk (PSE_2747).
3) UTP => CTP. ATP + UTP + Ammonia <=> ADP + Orthophosphate + CTP (R00571, EC 6.3.4.2). Catalysed by CTP synthase: PSE_3381. Alternatively: ATP + UTP + L-Glutamine + H2O <=> ADP + Orthophosphate + CTP + L-Glutamate (R00573, EC 6.3.4.2). Catalysed by CTP synthase: PSE_3381.
4) CTP <=> CDP. ATP + CDP <=> ADP + CTP (R00570, EC 2.7.4.6). Catalysed by nucleoside-diphosphate kinase: ndk.

Coenzyme A biosynthesis, pantothenate => CoA (module M00120, complete in this genome)
1) Pantothenate => D-4'-Phosphopantothenate. ATP + Pantothenate <=> ADP + D-4'-Phosphopantothenate (R03018, EC 2.7.1.33). Catalysed by type I pantothenate kinase: coaA (PSE_0554).
2) D-4'-Phosphopantothenate => (R)-4'-Phosphopantothenoyl-L-cysteine. CTP + D-4'-Phosphopantothenate + L-Cysteine <=> CMP + Diphosphate + (R)-4'-Phosphopantothenoyl-L-cysteine (R04231, EC 6.3.2.5). Catalysed by phosphopantothenoylcysteine decarboxylase / phosphopantothenate---cysteine ligase: PSE_0386.
3) (R)-4'-Phosphopantothenoyl-L-cysteine => Pantetheine 4'-phosphate. (R)-4'-Phosphopantothenoyl-L-cysteine <=> Pantetheine 4'-phosphate + CO2 (R03269, EC 4.1.1.36). Catalysed by phosphopantothenoylcysteine decarboxylase / phosphopantothenate---cysteine ligase: PSE_0386.
4) Pantetheine 4'-phosphate => Dephospho-CoA. ATP + Pantetheine 4'-phosphate <=> Diphosphate + Dephospho-CoA (R03035, EC 2.7.7.3). Catalysed by pantetheine-phosphate adenylyltransferase: PSE_3213.
5) Dephospho-CoA => CoA. ATP + Dephospho-CoA <=> ADP + CoA (R00130, EC 2.7.1.24). Catalysed by dephospho-CoA kinase: coaE (PSE_0316).

Biotin biosynthesis, pimeloyl-ACP/CoA => biotin (module M00123, complete in this genome)
1) Pimeloyl-[acyl-carrier protein] => 8-Amino-7-oxononanoate. Pimeloyl-[acyl-carrier protein] + L-Alanine <=> 8-Amino-7-oxononanoate + Acyl-carrier protein + CO2 (R10124, EC 2.3.1.47). Catalysed by 8-amino-7-oxononanoate synthase: bioF (PSE_3084).
2) New starting compound: Pimeloyl-CoA => 8-Amino-7-oxononanoate. Pimeloyl-CoA + L-Alanine <=> 8-Amino-7-oxononanoate + CoA + CO2 (R03210, EC 2.3.1.47). Catalysed by 8-amino-7-oxononanoate synthase: bioF.
3) 8-Amino-7-oxononanoate => 7,8-Diaminononanoate. S-Adenosyl-L-methionine + 8-Amino-7-oxononanoate <=> S-Adenosyl-4-methylthio-2-oxobutanoate + 7,8-Diaminononanoate (R03231, EC 2.6.1.62). Catalysed by adenosylmethionine---8-amino-7-oxononanoate aminotransferase: bioA (PSE_3086).
4) 7,8-Diaminononanoate => Dethiobiotin. ATP + 7,8-Diaminononanoate + CO2 <=> ADP + Orthophosphate + Dethiobiotin (R03182, EC 6.3.3.3). Catalysed by dethiobiotin synthetase: bioD (PSE_3085).
5) Dethiobiotin => Biotin. Dethiobiotin + Sulfur donor + 2 S-Adenosyl-L-methionine + 2 e- + 2 H+ <=> Biotin + 2 L-Methionine + 2 5'-Deoxyadenosine (R01078, EC 2.8.1.6). Catalysed by biotin synthase: bioB (PSE_3083).

Molybdenum cofactor biosynthesis, GTP => molybdenum cofactor (module M00880, complete in this genome)
1) GTP => (8S)-3',8-Cyclo-7,8-dihydroguanosine 5'-triphosphate. GTP + S-Adenosyl-L-methionine + Reduced acceptor <=> (8S)-3',8-Cyclo-7,8-dihydroguanosine 5'-triphosphate + 5'-Deoxyadenosine + L-Methionine + Acceptor (R09394, EC 4.1.99.22). Catalysed by GTP 3',8-cyclase: moaA (PSE_2577).
2) (8S)-3',8-Cyclo-7,8-dihydroguanosine 5'-triphosphate => Precursor Z. (8S)-3',8-Cyclo-7,8-dihydroguanosine 5'-triphosphate + H2O <=> Precursor Z + Diphosphate (R11372, EC 4.6.1.17). Catalysed by cyclic pyranopterin monophosphate synthase: moaC (PSE_3387).
3) Precursor Z => Molybdopterin. Precursor Z + 2 Thiocarboxy-[sulfur-carrier protein] <=> Molybdopterin + 2 Sulfur-carrier protein (R09395, EC 2.8.1.12). Catalysed by molybdopterin synthase catalytic subunit: moaE (PSE_4419).
4) Molybdopterin => Adenylated molybdopterin. ATP + Molybdopterin <=> Diphosphate + Adenylated molybdopterin (R09726, EC 2.7.7.75). Catalysed by molybdopterin adenylyltransferase: PSE_1108.
5) Adenylated molybdopterin => Molybdoenzyme molybdenum cofactor. Adenylated molybdopterin + Molybdate <=> Molybdoenzyme molybdenum cofactor + AMP + H2O (R09735, EC 2.10.1.1). Catalysed by molybdopterin molybdotransferase: PSE_2569, PSE_3388.

Adenine ribonucleotide biosynthesis, IMP => ADP,ATP (module M00049, complete in this genome)
1) IMP => N6-(1,2-Dicarboxyethyl)-AMP. GTP + IMP + L-Aspartate <=> GDP + Orthophosphate + N6-(1,2-Dicarboxyethyl)-AMP (R01135, EC 6.3.4.4). Catalysed by adenylosuccinate synthase: PSE_4667.
2) N6-(1,2-Dicarboxyethyl)-AMP => AMP. N6-(1,2-Dicarboxyethyl)-AMP <=> Fumarate + AMP (R01083, EC 4.3.2.2). Catalysed by adenylosuccinate lyase: purB (PSE_4753).
3) AMP => ADP. ATP + AMP <=> 2 ADP (R00127, EC 2.7.4.3). Catalysed by adenylate kinase: adk (PSE_3858).
4) ADP => ATP. ATP + NDP <=> ADP + Nucleoside triphosphate (R00331, EC 2.7.4.6). Catalysed by nucleoside-diphosphate kinase: ndk.

C1-unit interconversion, prokaryotes (module M00140, complete in this genome)
1) Tetrahydrofolate => 5,10-Methylenetetrahydrofolate. 5,10-Methylenetetrahydrofolate + Glycine + H2O <=> Tetrahydrofolate + L-Serine (R00945, EC 2.1.2.1). Catalysed by glycine hydroxymethyltransferase: PSE_3588, PSE_4842.
2) 5,10-Methylenetetrahydrofolate <=> 5,10-Methenyltetrahydrofolate. 5,10-Methylenetetrahydrofolate + NADP+ <=> 5,10-Methenyltetrahydrofolate + NADPH (R01220, EC 1.5.1.5). Catalysed by methylenetetrahydrofolate dehydrogenase (NADP+) / methenyltetrahydrofolate cyclohydrolase: folD (PSE_1272), folD (PSE_1831).
3) 5,10-Methenyltetrahydrofolate <=> 10-Formyltetrahydrofolate. 5,10-Methenyltetrahydrofolate + H2O <=> 10-Formyltetrahydrofolate + H+ (R01655, EC 3.5.4.9). Catalysed by methylenetetrahydrofolate dehydrogenase (NADP+) / methenyltetrahydrofolate cyclohydrolase: folD.
4) 10-Formyltetrahydrofolate => Tetrahydrofolate. Tetrahydrofolate + Formate + ATP <=> ADP + Orthophosphate + 10-Formyltetrahydrofolate (R00943, EC 6.3.4.3). Catalysed by formate--tetrahydrofolate ligase: fthS (PSE_2780).

Lipoic acid biosynthesis, plants and bacteria, octanoyl-ACP => dihydrolipoyl-E2/H (module M00881, complete in this genome)
1) Octanoyl-[acp] => [Lipoyl-carrier protein E2]-N6-octanoyl-L-lysine. Octanoyl-[acp] + Lipoyl-carrier protein E2 <=> [Lipoyl-carrier protein E2]-N6-octanoyl-L-lysine + Acyl-carrier protein (R12427, EC 2.3.1.181). Catalysed by lipoyl(octanoyl) transferase: lipB (PSE_3828).
2) [Lipoyl-carrier protein E2]-N6-octanoyl-L-lysine => Enzyme N6-(dihydrolipoyl)lysine. [Lipoyl-carrier protein E2]-N6-octanoyl-L-lysine + [Fe-S] cluster scaffold protein carrying a [4Fe-4S]2+ cluster + 2 S-Adenosyl-L-methionine + 2 Reduced [2Fe-2S] ferredoxin + 8 H+ <=> Enzyme N6-(dihydrolipoyl)lysine + [Fe-S] cluster scaffold protein + 2 Hydrogen sulfide + 4 Fe2+ + 2 L-Methionine + 2 5'-Deoxyadenosine + 2 Oxidized [2Fe-2S] ferredoxin (R12423, EC 2.8.1.8). Catalysed by lipoyl synthase: lipA (PSE_3289).
3) From the substrate of step 1: Octanoyl-[acp] => [Glycine cleavage system H]-N6-octanoyl-L-lysine. Octanoyl-[acp] + Glycine cleavage system H <=> [Glycine cleavage system H]-N6-octanoyl-L-lysine + Acyl-carrier protein (R12428, EC 2.3.1.181). Catalysed by lipoyl(octanoyl) transferase: lipB.
4) [Glycine cleavage system H]-N6-octanoyl-L-lysine => Dihydrolipoylprotein. [Glycine cleavage system H]-N6-octanoyl-L-lysine + [Fe-S] cluster scaffold protein carrying a [4Fe-4S]2+ cluster + 2 S-Adenosyl-L-methionine + 2 Reduced [2Fe-2S] ferredoxin + 8 H+ <=> Dihydrolipoylprotein + [Fe-S] cluster scaffold protein + 2 Hydrogen sulfide + 4 Fe2+ + 2 L-Methionine + 2 5'-Deoxyadenosine + 2 Oxidized [2Fe-2S] ferredoxin (R12424, EC 2.8.1.8). Catalysed by lipoyl synthase: lipA.

Glutathione biosynthesis, glutamate => glutathione (module M00118, complete in this genome)
1) L-Glutamate => gamma-L-Glutamyl-L-cysteine. ATP + L-Glutamate + L-Cysteine <=> ADP + Orthophosphate + gamma-L-Glutamyl-L-cysteine (R00894, EC 6.3.2.2). Catalysed by glutamate---cysteine ligase: gshA (PSE_2014).
2) gamma-L-Glutamyl-L-cysteine => Glutathione. ATP + gamma-L-Glutamyl-L-cysteine + Glycine <=> ADP + Orthophosphate + Glutathione (R00497, EC 6.3.2.3). Catalysed by glutathione synthase: gshB (PSE_0381).

Cobalamin biosynthesis, anaerobic, uroporphyrinogen III => sirohydrochlorin => cobyrinate a,c-diamide (module M00924, partly present)
1) Uroporphyrinogen III => Precorrin 2. 2 S-Adenosyl-L-methionine + Uroporphyrinogen III <=> 2 S-Adenosyl-L-homocysteine + Precorrin 2 (R03194, EC 2.1.1.107). Catalysed by uroporphyrin-III C-methyltransferase / precorrin-2 dehydrogenase / sirohydrochlorin ferrochelatase: cysG (PSE_1232); uroporphyrin-III C-methyltransferase: cobA (PSE_0830), PSE_2201.
2) Precorrin 2 => Sirohydrochlorin. Precorrin 2 + NAD+ <=> Sirohydrochlorin + NADH + H+ (R03947, EC 1.3.1.76). Catalysed by uroporphyrin-III C-methyltransferase / precorrin-2 dehydrogenase / sirohydrochlorin ferrochelatase: cysG.
3) Sirohydrochlorin => Cobalt-sirohydrochlorin. Sirohydrochlorin + Cobalt ion <=> Cobalt-sirohydrochlorin + 2 H+ (R05807, EC 4.99.1.3). Catalysed by sirohydrochlorin cobaltochelatase: cbiX (PSE_0823).
4) Cobalt-sirohydrochlorin => Cobalt-factor III. Cobalt-sirohydrochlorin + S-Adenosyl-L-methionine <=> Cobalt-factor III + S-Adenosyl-L-homocysteine (R05808, EC 2.1.1.151). Catalysed by precorrin-2/cobalt-factor-2 C20-methyltransferase: PSE_0826.
5) Cobalt-factor III => Cobalt-precorrin 4. S-Adenosyl-L-methionine + Cobalt-factor III + Reduced acceptor <=> S-Adenosyl-L-homocysteine + Cobalt-precorrin 4 + Acceptor (R11580, EC 2.1.1.272). Catalysed by cobalt-precorrin 5A hydrolase / cobalt-factor III methyltransferase / precorrin-3B C17-methyltransferase: PSE_0827.
6) Cobalt-precorrin 4 => Cobalt-precorrin 5A. Cobalt-precorrin 4 + S-Adenosyl-L-methionine <=> Cobalt-precorrin 5A + S-Adenosyl-L-homocysteine (R05810, EC 2.1.1.271). Catalysed by precorrin-4/cobalt-precorrin-4 C11-methyltransferase: PSE_0828.
7) Cobalt-precorrin 5A => Cobalt-precorrin 5B. Cobalt-precorrin 5A + H2O <=> Cobalt-precorrin 5B + Acetaldehyde (R07772, EC 3.7.1.12). Catalysed by cobalt-precorrin 5A hydrolase / cobalt-factor III methyltransferase / precorrin-3B C17-methyltransferase: PSE_0827.
8) Cobalt-precorrin 5B => Cobalt-precorrin 6. Cobalt-precorrin 5B + S-Adenosyl-L-methionine <=> Cobalt-precorrin 6 + S-Adenosyl-L-homocysteine (R07773, EC 2.1.1.195). Catalysed by cobalt-precorrin-5B (C1)-methyltransferase: cbiD (PSE_0832).
9) Cobalt-precorrin 6 => Cobalt-dihydro-precorrin 6. Cobalt-precorrin 6 + NADH + H+ <=> Cobalt-dihydro-precorrin 6 + NAD+ (R05812, EC 1.3.1.106). Catalysed by precorrin-6A/cobalt-precorrin-6A reductase: PSE_0833.
10) Cobalt-dihydro-precorrin 6 => Cobalt-precorrin 7. Cobalt-dihydro-precorrin 6 + S-Adenosyl-L-methionine <=> Cobalt-precorrin 7 + S-Adenosyl-L-homocysteine + CO2 (R07774, EC 2.1.1.196). Catalysed by precorrin-6B C5,15-methyltransferase / cobalt-precorrin-6B C5,C15-methyltransferase: PSE_0825.
11) Cobalt-precorrin 7 => Cobalt-precorrin 8. Cobalt-precorrin 7 + S-Adenosyl-L-methionine <=> Cobalt-precorrin 8 + S-Adenosyl-L-homocysteine (R07775, EC 2.1.1.289). Catalysed by precorrin-6B C5,15-methyltransferase / cobalt-precorrin-6B C5,C15-methyltransferase: PSE_0825.
12) Cobalt-precorrin 8 <=> Cobyrinate (R05814, EC 5.4.99.60). Catalysed by precorrin-8X/cobalt-precorrin-8 methylmutase: PSE_0824.
13) Cobyrinate => Cob(II)yrinate a,c diamide. Cobyrinate + 2 L-Glutamine + 2 ATP + 2 H2O <=> Cob(II)yrinate a,c diamide + 2 L-Glutamate + 2 ADP + 2 Orthophosphate (R05815, EC 6.3.5.11). Catalysed by cobyrinic acid a,c-diamide synthase: PSE_0829.

Heme biosynthesis, plants and bacteria, glutamate => heme (module M00121, partly present)
1) L-Glutamate => L-Glutamyl-tRNA(Glu). tRNA(Glu) + L-Glutamate + ATP <=> L-Glutamyl-tRNA(Glu) + Diphosphate + AMP (R05578, EC 6.1.1.17). Catalysed by glutamyl-tRNA synthetase: gltX1 (PSE_2656), gltX2 (PSE_3390).
2) L-Glutamyl-tRNA(Glu) => (S)-4-Amino-5-oxopentanoate. Reaction R04109. No gene is listed for this step.
3) (S)-4-Amino-5-oxopentanoate => 5-Aminolevulinate. Reaction R02272. No gene is listed for this step.
4) 5-Aminolevulinate => Porphobilinogen. 2 5-Aminolevulinate <=> Porphobilinogen + 2 H2O (R00036, EC 4.2.1.24). Catalysed by porphobilinogen synthase: hemB (PSE_3597).
5) Porphobilinogen => Hydroxymethylbilane. 4 Porphobilinogen + H2O <=> Hydroxymethylbilane + 4 Ammonia (R00084, EC 2.5.1.61). Catalysed by hydroxymethylbilane synthase: hemC (PSE_4883).
6) Hydroxymethylbilane => Uroporphyrinogen III. Hydroxymethylbilane <=> Uroporphyrinogen III + H2O (R03165, EC 4.2.1.75). Catalysed by uroporphyrinogen-III synthase: hemD (PSE_4882).
7) Uroporphyrinogen III => Coproporphyrinogen III. Uroporphyrinogen III <=> Coproporphyrinogen III + 4 CO2 (R03197, EC 4.1.1.37). Catalysed by uroporphyrinogen decarboxylase: hemE (PSE_0312).
8) Coproporphyrinogen III => Protoporphyrinogen IX. Coproporphyrinogen III + Oxygen <=> Protoporphyrinogen IX + 2 CO2 + 2 H2O (R03220, EC 1.3.3.3). Catalysed by coproporphyrinogen III oxidase: hemF (PSE_4457). Alternatively: Coproporphyrinogen III + 2 S-Adenosyl-L-methionine <=> Protoporphyrinogen IX + 2 CO2 + 2 L-Methionine + 2 5'-Deoxyadenosine (R06895, EC 1.3.98.3). Catalysed by oxygen-independent coproporphyrinogen III oxidase: hemN (PSE_1759).
9) Protoporphyrinogen IX => Protoporphyrin. Protoporphyrinogen IX + 3 Quinone <=> Protoporphyrin + 3 Hydroquinone (R09489, EC 1.3.5.3). Catalysed by menaquinone-dependent protoporphyrinogen oxidase: hemG (PSE_4407). Alternatively: Protoporphyrinogen IX + 3 Acceptor <=> Protoporphyrin + 3 Reduced acceptor (R12605, EC 1.3.99.-). Catalysed by protoporphyrinogen IX oxidase: PSE_0311.
10) Protoporphyrin => Heme. Protoporphyrin + Fe2+ <=> Heme + 2 H+ (R00310, EC 4.98.1.1). Catalysed by protoporphyrin/coproporphyrin ferrochelatase: hemH (PSE_4801).

Cobalamin biosynthesis, cobyrinate a,c-diamide => cobalamin (module M00122, partly present)
1) Cob(II)yrinate a,c diamide => Adenosyl cobyrinate a,c diamide. 2 ATP + 2 Cob(II)yrinate a,c diamide + [Reduced NADPH---hemoprotein reductase] <=> 2 Triphosphate + 2 Adenosyl cobyrinate a,c diamide + [Oxidized NADPH---hemoprotein reductase] (R12184, EC 2.5.1.17). Catalysed by cob(I)alamin adenosyltransferase: PSE_0268; cob(I)alamin adenosyltransferase: PSE_3494.
2) Adenosyl cobyrinate a,c diamide => Adenosyl cobyrinate hexaamide. Adenosyl cobyrinate a,c diamide + 4 L-Glutamine + 4 ATP + 4 H2O <=> Adenosyl cobyrinate hexaamide + 4 L-Glutamate + 4 Orthophosphate + 4 ADP (R05225, EC 6.3.5.10). Catalysed by adenosylcobyric acid synthase: PSE_3493.
3) Adenosyl cobyrinate hexaamide => Adenosyl cobinamide. ATP + Adenosyl cobyrinate hexaamide + (R)-1-Aminopropan-2-ol <=> ADP + Orthophosphate + Adenosyl cobinamide (R07302, EC 6.3.1.10). Catalysed by cobalamin biosynthesis protein CobC: PSE_3491; adenosylcobinamide-phosphate synthase: PSE_3492.
4) Adenosyl cobinamide => Adenosyl cobinamide phosphate. Adenosyl cobinamide + ATP <=> Adenosyl cobinamide phosphate + ADP (R05221, EC 2.7.1.156). Catalysed by adenosylcobinamide kinase / adenosylcobinamide-phosphate guanylyltransferase: PSE_3497. Alternatively: Adenosyl cobinamide + GTP <=> Adenosyl cobinamide phosphate + GDP (R06558, EC 2.7.1.156). Catalysed by adenosylcobinamide kinase / adenosylcobinamide-phosphate guanylyltransferase: PSE_3497.
Alternative to steps 3-4: Adenosyl cobyrinate hexaamide => Adenosyl cobinamide phosphate. Adenosyl cobyrinate hexaamide + D-1-Aminopropan-2-ol O-phosphate + ATP <=> Adenosyl cobinamide phosphate + ADP + Orthophosphate (R06529, EC 6.3.1.10). Catalysed by cobalamin biosynthesis protein CobC: PSE_3491; adenosylcobinamide-phosphate synthase: PSE_3492.
5) Adenosyl cobinamide phosphate => Adenosine-GDP-cobinamide. Adenosyl cobinamide phosphate + GTP <=> Adenosine-GDP-cobinamide + Diphosphate (R05222, EC 2.7.7.62). Catalysed by adenosylcobinamide kinase / adenosylcobinamide-phosphate guanylyltransferase: PSE_3497.
6) New starting compound: Dimethylbenzimidazole => N1-(5-Phospho-alpha-D-ribosyl)-5,6-dimethylbenzimidazole. Nicotinate D-ribonucleotide + Dimethylbenzimidazole <=> Nicotinate + N1-(5-Phospho-alpha-D-ribosyl)-5,6-dimethylbenzimidazole + H+ (R04148, EC 2.4.2.21). Catalysed by nicotinate-nucleotide--dimethylbenzimidazole phosphoribosyltransferase: PSE_2556.
7) N1-(5-Phospho-alpha-D-ribosyl)-5,6-dimethylbenzimidazole => alpha-Ribazole. Reaction R04594. No gene is listed for this step.
8) Adenosine-GDP-cobinamide + alpha-Ribazole => Cobamide coenzyme. Cobamide coenzyme + GMP <=> Adenosine-GDP-cobinamide + alpha-Ribazole (R05223, EC 2.7.8.26). Catalysed by adenosylcobinamide-GDP ribazoletransferase: PSE_2555.

Cobalamin biosynthesis, aerobic, uroporphyrinogen III => precorrin 2 => cobyrinate a,c-diamide (module M00925, partly present)
1) Uroporphyrinogen III => Precorrin 2. Reaction R03194 (cysG, cobA, PSE_2201), as in step 1 of module M00924.
2) Precorrin 2 => Precorrin 3A. S-Adenosyl-L-methionine + Precorrin 2 <=> S-Adenosyl-L-homocysteine + Precorrin 3A + H+ (R03948, EC 2.1.1.130). Catalysed by precorrin-2/cobalt-factor-2 C20-methyltransferase: PSE_0826.
3) Precorrin 3A => Precorrin 3B. Reaction R05217. No gene is listed for this step.
4) Precorrin 3B => Precorrin 4. S-Adenosyl-L-methionine + Precorrin 3B <=> S-Adenosyl-L-homocysteine + Precorrin 4 (R05180, EC 2.1.1.131). Catalysed by cobalt-precorrin 5A hydrolase / cobalt-factor III methyltransferase / precorrin-3B C17-methyltransferase: PSE_0827.
5) Precorrin 4 => Precorrin 5. S-Adenosyl-L-methionine + Precorrin 4 <=> S-Adenosyl-L-homocysteine + Precorrin 5 (R05181, EC 2.1.1.133). Catalysed by precorrin-4/cobalt-precorrin-4 C11-methyltransferase: PSE_0828.
6) Precorrin 5 => Precorrin 6X. Reaction R05219. No gene is listed for this step.
7) Precorrin 6X => Precorrin 6Y. Precorrin 6Y + NADP+ <=> Precorrin 6X + NADPH + H+ (R05150, EC 1.3.1.54). Catalysed by precorrin-6A/cobalt-precorrin-6A reductase: PSE_0833.
8) Precorrin 6Y => Precorrin 8X. 2 S-Adenosyl-L-methionine + Precorrin 6Y <=> 2 S-Adenosyl-L-homocysteine + Precorrin 8X + CO2 (R05149, EC 2.1.1.132). Catalysed by precorrin-6B C5,15-methyltransferase / cobalt-precorrin-6B C5,C15-methyltransferase: PSE_0825.
9) Precorrin 8X <=> Hydrogenobyrinate (R05177, EC 5.4.99.61). Catalysed by precorrin-8X/cobalt-precorrin-8 methylmutase: PSE_0824.
10) Hydrogenobyrinate => Hydrogenobyrinate a,c diamide. Hydrogenobyrinate + 2 L-Glutamine + 2 ATP + 2 H2O <=> Hydrogenobyrinate a,c diamide + 2 Orthophosphate + 2 L-Glutamate + 2 ADP (R05224, EC 6.3.5.9). Catalysed by cobyrinic acid a,c-diamide synthase: PSE_0829.
